Butanoate metabolism in Yarrowia lipolytica
Subsystem of v4.1.2 (Halion1/dFBA-Y.lipo), a genome-scale metabolic model of Yarrowia lipolytica. It holds 9 reactions and 8 genes.

1. 2-aceto-2-hydroxybutanoate synthase, EC 2.2.1.6
   2-oxobutanoate + H+ + pyruvate → (S)-2-acetyl-2-hydroxybutanoate + CO2  (mitochondrion)
   Genes: YALI0C00253g or (YALI0C09636g and YALI0C00253g)
   Evidence: PMID 8972574
   KEGG R08648
   Note: Reaction included due to orthology and bidirectional BLAST with S. cerevisiae gene, added by getModelFromHomology, manual curated grRules

2. acetolactate synthase, EC 2.2.1.6
   H+ + 2 pyruvate → 2-acetyllactic acid + CO2  (mitochondrion)
   Genes: YALI0C00253g or (YALI0C09636g and YALI0C00253g)
   Evidence: PMID 8972574
   KEGG R00006
   Note: Reaction included due to orthology and bidirectional BLAST with S. cerevisiae gene, added by getModelFromHomology, manual curated grRules

3. acetyl-CoA C-acetyltransferase, EC 2.3.1.9
   2 acetyl-CoA → acetoacetyl-CoA + CoA  (cytoplasm)
   Genes: YALI0B08536g or YALI0E11099g

4. hydroxymethylglutaryl CoA synthase, EC 2.3.3.10
   acetoacetyl-CoA + acetyl-CoA + H2O → 3-hydroxy-3-methylglutaryl-CoA + CoA + H+  (cytoplasm)
   Genes: YALI0F30481g
   KEGG R01978
   Note: Reaction included due to orthology and bidirectional BLAST with S. cerevisiae gene, added by getModelFromHomology

5. acetyl-CoA C-acetyltransferase, EC 2.3.1.9
   2 acetyl-CoA → acetoacetyl-CoA + CoA  (mitochondrion)
   Genes: YALI0B08536g or YALI0E11099g

6. hydroxymethylglutaryl CoA synthase, EC 2.3.3.10
   acetoacetyl-CoA + acetyl-CoA + H2O → 3-hydroxy-3-methylglutaryl-CoA + CoA + H+  (mitochondrion)
   Genes: YALI0F30481g
   KEGG R01978
   Note: Reaction included due to orthology and bidirectional BLAST with S. cerevisiae gene, added by getModelFromHomology

7. 4-aminobutyrate transaminase, EC 2.6.1.19
   2-oxoglutarate + gamma-aminobutyrate → L-glutamate + succinic semialdehyde  (cytoplasm)
   Genes: YALI0E18238g
   Evidence: PMID 10590462
   KEGG R01648
   Note: Reaction included due to bidirectional BLAST with S. cerevisiae gene, added by getModelFromHomology

8. glutamate decarboxylase, EC 4.1.1.15
   H+ + L-glutamate → CO2 + gamma-aminobutyrate  (cytoplasm)
   Genes: YALI0F08415g
   Evidence: PMID 11031268
   KEGG R00261
   Note: Reaction included due to orthology and bidirectional BLAST with S. cerevisiae gene, added by getModelFromHomology

9. succinate-semialdehyde dehydrogenase (NADP), EC 1.2.1.16
   H2O + NADP(+) + succinic semialdehyde → 2 H+ + NADPH + succinate  (cytoplasm)
   Genes: YALI0F26191g
   Evidence: PMID 11031268
   KEGG R00714
   Note: Reaction included due to bidirectional BLAST with S. cerevisiae gene, added by getModelFromHomology

Genes: YALI0C00253g, YALI0C09636g, YALI0E18238g, YALI0B08536g, YALI0E11099g, YALI0F08415g, YALI0F30481g, YALI0F26191g